iECSE_1348 (pascalaldo/bigg_models_data): Tyrosine, Tryptophan, and Phenylalanine Metabolism
Organism: an organism or community that the file does not name
23 reactions and 24 genes.
The model file names no subsystems; reactions are grouped by the subsystem or pathway that their identifiers have in BiGG, VMH, KEGG or MetaCyc, so a group may be only a fragment of its pathway.

- D-Erythrose 4-phosphate + H2O + Phosphoenolpyruvate → 2-Dehydro-3-deoxy-D-arabino-heptonate 7-phosphate + Phosphate in the cytosol. 3-deoxy-D-arabino-heptulosonate 7-phosphate synthetase (EC 2.5.1.54), encoded by ECSE_2885 or ECSE_0807 or ECSE_1829.
- 2-Dehydro-3-deoxy-D-arabino-heptonate 7-phosphate → 3-Dehydroquinate + Phosphate in the cytosol. 3-dehydroquinate synthase (EC 4.2.3.4), encoded by ECSE_3650.
- 3-Dehydroquinate → 3-Dehydroshikimate + H2O in the cytosol. 3-dehydroquinate dehydratase, irreversible (EC 4.2.1.10), encoded by ECSE_1816.
- 3-Dehydroshikimate + H+ + Nicotinamide adenine dinucleotide phosphate - reduced ⇌ Nicotinamide adenine dinucleotide phosphate + Shikimate in the cytosol. shikimate dehydrogenase (EC 1.1.1.25, 1.1.1.282), encoded by ECSE_1815 or ECSE_3556.
- ATP + Shikimate → ADP + H+ + Shikimate 5-phosphate in the cytosol. shikimate kinase (EC 2.7.1.71), encoded by ECSE_3651 or ECSE_0409.
- Phosphoenolpyruvate + Shikimate 5-phosphate ⇌ 5-O-(1-Carboxyvinyl)-3-phosphoshikimate + Phosphate in the cytosol. 3-phosphoshikimate 1-carboxyvinyltransferase (EC 2.5.1.19), encoded by ECSE_0967.
- 5-O-(1-Carboxyvinyl)-3-phosphoshikimate → chorismate + Phosphate in the cytosol. chorismate synthase (EC 4.2.3.5), encoded by ECSE_2638.
- chorismate + L-Glutamine → Anthranilate + L-Glutamate + H+ + Pyruvate in the cytosol. anthranilate synthase (EC 4.1.3.27), encoded by ECSE_1312 and ECSE_1313.
- Acetyl-CoA + Anthranilate → N-Acetylanthranilate + Coenzyme A in the cytosol. acetyl-CoA:anthranilate acetyltransferase, encoded by ECSE_1552.
- Anthranilate + 5-Phospho-alpha-D-ribose 1-diphosphate → Diphosphate + N-(5-Phospho-D-ribosyl)anthranilate in the cytosol. anthranilate phosphoribosyltransferase (EC 2.4.2.18), encoded by ECSE_1312.
- N-(5-Phospho-D-ribosyl)anthranilate → 1-(2-Carboxyphenylamino)-1-deoxy-D-ribulose 5-phosphate in the cytosol. phosphoribosylanthranilate isomerase (irreversible) (EC 5.3.1.24), encoded by ECSE_1311.
- 1-(2-Carboxyphenylamino)-1-deoxy-D-ribulose 5-phosphate + H+ → C'-(3-Indolyl)-glycerol 3-phosphate + CO2 + H2O in the cytosol. indole-3-glycerol-phosphate synthase (EC 4.1.1.48), encoded by ECSE_1311.
- C'-(3-Indolyl)-glycerol 3-phosphate + L-Serine → Glyceraldehyde 3-phosphate + H2O + L-Tryptophan in the cytosol. tryptophan synthase (indoleglycerol phosphate) (EC 4.2.1.20), encoded by ECSE_1309 and ECSE_1310.
- H2O + L-Tryptophan ⇌ Indole + Ammonium + Pyruvate in the cytosol. Tryptophanase (L-tryptophan) (EC 4.1.99.1), encoded by ECSE_3994.
- Indole + L-Serine → H2O + L-Tryptophan in the cytosol. tryptophan synthase (indole) (EC 4.2.1.122, 4.2.1.20), encoded by ECSE_1309 and ECSE_1310.
- C'-(3-Indolyl)-glycerol 3-phosphate → Glyceraldehyde 3-phosphate + Indole in the cytosol. tryptophan synthase (indoleglycerol phosphate) (EC 4.1.2.8, 4.2.1.20), encoded by ECSE_1309 and ECSE_1310.
- 2-Oxoglutarate + L-Phenylalanine ⇌ L-Glutamate + Phenylpyruvate in the cytosol. phenylalanine transaminase (EC 2.6.1.1, 2.6.1.5, 2.6.1.57), encoded by ECSE_4347 or ECSE_0987 or ECSE_4053.
- 2-Oxoglutarate + L-Tyrosine ⇌ 3-(4-Hydroxyphenyl)pyruvate + L-Glutamate in the cytosol. tyrosine transaminase (EC 2.6.1.1, 2.6.1.5, 2.6.1.57), encoded by ECSE_4347 or ECSE_0987.
- chorismate → Prephenate in the cytosol. chorismate mutase (EC 5.4.99.5), encoded by ECSE_2883 or ECSE_2884.
- Nicotinamide adenine dinucleotide + Prephenate → 3-(4-Hydroxyphenyl)pyruvate + CO2 + Nicotinamide adenine dinucleotide - reduced in the cytosol. prephenate dehydrogenase (EC 1.3.1.12), encoded by ECSE_2884.
- H+ + Prephenate → CO2 + H2O + Phenylpyruvate in the cytosol. prephenate dehydratase (EC 4.2.1.51, 4.2.1.91), encoded by ECSE_2883.
- Nicotinamide adenine dinucleotide + Quinate ⇌ 3-Dehydroquinate + 2 H+ + Nicotinamide adenine dinucleotide - reduced in the cytosol. Quinate dehydrogenase (EC 1.1.1.24, 1.1.1.282), encoded by ECSE_1815.
- H2O + Phosphotyrosine → Phosphate + L-Tyrosine in the periplasm. phospho-L-tyrosine phosphatase (periplasmic), encoded by ECSE_4349.